Carnobacterium_maltaromaticum_S42_bc37_testmultiplegenomes (TheMEMOLab/SalmonMicrobialGenomeAtlas_SMGA): Reactions with no subsystem
Organism: Carnobacterium maltaromaticum
6 reactions and 16 genes.

- ADP [cytosol] + 4 H+ [extracellular space] + phosphate [cytosol] <=> ATP [cytosol] + H2O [cytosol] + 3 H+ [cytosol]. ATP synthase (four protons for one ATP) (EC 3.6.3.14), encoded by Carnobacterium_maltaromaticum_S42_bc37__testmultiplegenomes.RAST.CDS.950 or Carnobacterium_maltaromaticum_S42_bc37__testmultiplegenomes.RAST.CDS.949 or (Carnobacterium_maltaromaticum_S42_bc37__testmultiplegenomes.RAST.CDS.954 and Carnobacterium_maltaromaticum_S42_bc37__testmultiplegenomes.RAST.CDS.951 and Carnobacterium_maltaromaticum_S42_bc37__testmultiplegenomes.RAST.CDS.953 and Carnobacterium_maltaromaticum_S42_bc37__testmultiplegenomes.RAST.CDS.955 and Carnobacterium_maltaromaticum_S42_bc37__testmultiplegenomes.RAST.CDS.952) or Carnobacterium_maltaromaticum_S42_bc37__testmultiplegenomes.RAST.CDS.948.
- Hydrogen [cytosol] + 2 H+ [cytosol] + Ubiquinone-8 [cytosol] => 2 H+ [extracellular space] + Ubiquinol-8 [cytosol]. hydrogenase (ubiquinone-8: 2 protons), encoded by Carnobacterium_maltaromaticum_S42_bc37__testmultiplegenomes.RAST.CDS.1069.
- H+ + Menaquinone 8 + NADH => Menaquinol 8 + NAD+ in the cytosol. NADH dehydrogenase (menaquinone-8 & 0 protons), encoded by Carnobacterium_maltaromaticum_S42_bc37__testmultiplegenomes.RAST.CDS.1932 or Carnobacterium_maltaromaticum_S42_bc37__testmultiplegenomes.RAST.CDS.901 or Carnobacterium_maltaromaticum_S42_bc37__testmultiplegenomes.RAST.CDS.1086 or Carnobacterium_maltaromaticum_S42_bc37__testmultiplegenomes.RAST.CDS.1085 or Carnobacterium_maltaromaticum_S42_bc37__testmultiplegenomes.RAST.CDS.1933 or Carnobacterium_maltaromaticum_S42_bc37__testmultiplegenomes.RAST.CDS.2719.
- H+ + NADH + Ubiquinone-8 => NAD+ + Ubiquinol-8 in the cytosol. NADH dehydrogenase (ubiquinone-8 ), encoded by (Carnobacterium_maltaromaticum_S42_bc37__testmultiplegenomes.RAST.CDS.2719 or Carnobacterium_maltaromaticum_S42_bc37__testmultiplegenomes.RAST.CDS.1933 or Carnobacterium_maltaromaticum_S42_bc37__testmultiplegenomes.RAST.CDS.1085 or Carnobacterium_maltaromaticum_S42_bc37__testmultiplegenomes.RAST.CDS.1086 or Carnobacterium_maltaromaticum_S42_bc37__testmultiplegenomes.RAST.CDS.1932 or Carnobacterium_maltaromaticum_S42_bc37__testmultiplegenomes.RAST.CDS.901) or Carnobacterium_maltaromaticum_S42_bc37__testmultiplegenomes.RAST.CDS.3640.
- 2-Demethylmenaquinone 8 + H+ + NADH => 2-Demethylmenaquinol 8 + NAD+ in the cytosol. NADH dehydrogenase (demethylmenaquinone-8 & 0 protons), encoded by Carnobacterium_maltaromaticum_S42_bc37__testmultiplegenomes.RAST.CDS.1933 or Carnobacterium_maltaromaticum_S42_bc37__testmultiplegenomes.RAST.CDS.2719 or Carnobacterium_maltaromaticum_S42_bc37__testmultiplegenomes.RAST.CDS.1086 or Carnobacterium_maltaromaticum_S42_bc37__testmultiplegenomes.RAST.CDS.1085 or Carnobacterium_maltaromaticum_S42_bc37__testmultiplegenomes.RAST.CDS.901 or Carnobacterium_maltaromaticum_S42_bc37__testmultiplegenomes.RAST.CDS.1932.
- 0.00280616 10-Formyltetrahydrofolate + 0.00280616 2-Demethylmenaquinone 8 + 0.00280616 5-Methyltetrahydrofolate + 0.00280616 acyl carrier protein + 0.0250106 Peptidoglycan polymer (n subunits) + 0.00280616 Adenosylcobalamin + 0.427934 L-alanine + 0.00280616 S-Adenosyl-L-methionine + 0.246697 L-arginine + 0.200831 L-asparagine + 0.200831 L-aspartate + 40.1102 ATP + 0.00280616 Biotin + 0.00280616 calcium(2+) + 0.00280616 Chloride + 0.0311453 cardiolipin (tetraoctadecanoyl, n-C18:0) + 0.00280616 CoA + 0.00280616 Co2+ + 0.0250106 core oligosaccharide lipid A + 0.0841036 CTP + 0.00280616 Cu2+ + 0.0761465 L-cysteine + 0.0210225 dATP + 0.011024 dCTP + 0.011024 dGTP + DNA replication + 0.0210225 dTTP + 0.00280616 FAD + 0.00280616 Fe2+ + 0.00280616 Fe3+ + 0.00280616 FMN + 0.219088 L-glutamine + 0.219088 L-glutamate + 0.50987 Glycine + 0.00280616 Reduced glutathione + 0.135407 GTP + 35.5403 H2O + 0.0792636 L-histidine + 0.241799 L-isoleucine + 0.00280616 potassium + 0.375389 L-leucine + 0.285438 L-lysine + 0.127801 L-methionine + 0.00280616 magnesium + 0.00280616 Mn2+ + 0.00280616 Menaquinone 8 + 0.00280616 NAD+ + 0.00280616 NADP+ + 0.0311453 phosphatidylethanolamine (dioctadecanoyl, n-C18:0) + 0.0311453 Phosphatidylglycerol (dioctadecanoyl, n-C18:0) + 0.154519 L-phenylalanine + 0.00280616 Protoheme + 0.184355 L-proline + Protein biosynthesis + 0.00280616 Putrescine + 0.00280616 Pyridoxal 5-phosphate + 0.00280616 Ubiquinone-8 + 0.00280616 Riboflavin + RNA transcription + 0.179456 L-serine + 0.00280616 Siroheme + 0.00280616 sulfate + 0.00280616 Spermidine + 0.00280616 5,6,7,8-Tetrahydrofolate + 0.00280616 Thiamine diphosphate + 0.211073 L-threonine + 0.0472019 L-tryptophan + 0.120677 L-tyrosine + 0.00280616 UDP-N-acetyl-alpha-D-glucosamine(2-) + 0.0250106 Undecaprenyl diphosphate + 0.0908319 UTP + 0.352233 L-valine + 0.00280616 Zinc => 0.0250106 Peptidoglycan polymer (n-1 subunits) + 40 ADP + 0.00280616 apoprotein + Produced biomass + 0.00280616 Cobinamide + 0.00280616 5,6-Dimethylbenzimidazole + 40 H+ + 39.9972 phosphate + 0.484611 Diphosphate in the cytosol. bio1, no gene assigned.

Genes: Carnobacterium_maltaromaticum_S42_bc37__testmultiplegenomes.RAST.CDS.950, Carnobacterium_maltaromaticum_S42_bc37__testmultiplegenomes.RAST.CDS.949, Carnobacterium_maltaromaticum_S42_bc37__testmultiplegenomes.RAST.CDS.954, Carnobacterium_maltaromaticum_S42_bc37__testmultiplegenomes.RAST.CDS.951, Carnobacterium_maltaromaticum_S42_bc37__testmultiplegenomes.RAST.CDS.953, Carnobacterium_maltaromaticum_S42_bc37__testmultiplegenomes.RAST.CDS.955, Carnobacterium_maltaromaticum_S42_bc37__testmultiplegenomes.RAST.CDS.952, Carnobacterium_maltaromaticum_S42_bc37__testmultiplegenomes.RAST.CDS.948, Carnobacterium_maltaromaticum_S42_bc37__testmultiplegenomes.RAST.CDS.1069, Carnobacterium_maltaromaticum_S42_bc37__testmultiplegenomes.RAST.CDS.1932, Carnobacterium_maltaromaticum_S42_bc37__testmultiplegenomes.RAST.CDS.901, Carnobacterium_maltaromaticum_S42_bc37__testmultiplegenomes.RAST.CDS.1086, Carnobacterium_maltaromaticum_S42_bc37__testmultiplegenomes.RAST.CDS.1085, Carnobacterium_maltaromaticum_S42_bc37__testmultiplegenomes.RAST.CDS.1933, Carnobacterium_maltaromaticum_S42_bc37__testmultiplegenomes.RAST.CDS.2719, Carnobacterium_maltaromaticum_S42_bc37__testmultiplegenomes.RAST.CDS.3640